65058.66 (emmamglass/PATHGENN): Alanine, aspartate and glutamate metabolism
Organism: Corynebacterium ulcerans
17 reactions and 23 genes.
The model file names no subsystems; reactions are grouped by the subsystem or pathway that their identifiers have in BiGG, VMH, KEGG or MetaCyc, so a group may be only a fragment of its pathway.
Identifiers like hgn:E6W36_08880 are KEGG genes, often of other species, which seem to stand in for this genome's matching genes.

- 2-Oxosuccinamate + H2O ⇌ NH3 + Oxaloacetate in the cytosol. 2-Oxosuccinamate amidohydrolase (EC 3.5.1.-, 3.5.1.3), encoded by hgn:E6W36_08880 or psyh:D0S48_03255.
- 2-Oxoglutaramate + H2O ⇌ NH3 + 2-Oxoglutarate in the cytosol. 2-Oxoglutaramate amidohydrolase (EC 3.5.1.-, 3.5.1.111, 3.5.1.3), encoded by hgn:E6W36_08880 or psyh:D0S48_03255.
- H2O + NADP + L-Glutamate ⇌ NADPH + NH3 + 2-Oxoglutarate + H+ in the cytosol. Glutamate Dehydrogenase 2 (EC 1.4.1.3, 1.4.1.4), encoded by cul:CULC22_01459 or tna:CTN_0818.
- 2-Oxoglutarate + L-Alanine ⇌ Pyruvate + L-Glutamate in the cytosol. ALT (EC 2.6.1.2), encoded by cun:Cul210932_2136.
- H2O + NAD + L-Alanine ⇌ NADH + NH3 + Pyruvate + H+ in the cytosol. L-Alanine:NAD+ oxidoreductase (deaminating) (EC 1.4.1.1), encoded by cuc:CULC809_01444.
- ATP + NH3 + L-Glutamate → ADP + Phosphate + L-Glutamine + H+ in the cytosol. Glutamate-Ammonia Ligase (EC 6.3.1.2), encoded by cpg:CP316_07445 or cun:Cul210932_1654.
- H2O + L-Glutamine → NH3 + L-Glutamate in the cytosol. GLUN (EC 3.5.1.2, 3.5.1.38, 6.3.5.4), encoded by cul:CULC22_01244 or cul:CULC22_01245 or haxi:HAALTHF_04080n.
- D-fructose-6-phosphate + L-Glutamine ⇌ L-Glutamate + D-Glucosamine phosphate in the cytosol. Glucosamine--Fructose-6-Phosphate Aminotransferase (Isomerizing) (EC 2.6.1.16), encoded by cun:Cul210932_1683.
- GABA + 2-Oxoglutarate ⇌ L-Glutamate + 4-Oxobutanoate in the cytosol. Gaba Transaminase (EC 2.6.1.19), encoded by cun:Cul210932_2295.
- NADP + 2 L-Glutamate ⇌ NADPH + 2-Oxoglutarate + L-Glutamine + H+ in the cytosol. GOGAT (EC 1.4.1.13), encoded by tna:CTN_0818.
- H2O + ATP + L-Aspartate + L-Glutamine → PPi + AMP + L-Glutamate + 2 H+ + L-Asparagine in the cytosol. AS (EC 6.3.5.4), encoded by cun:Cul210932_1615.
- L-Asparagine + H2O → NH3 + L-Aspartate in the cytosol. ASNN (EC 3.5.1.1, 3.5.1.38), encoded by cue:CULC0102_1619 or cun:Cul210932_0435.
- L-Aspartate ⇌ NH3 + Fumarate in the cytosol. L-Aspartate ammonia-lyase (EC 3.5.1.38, 4.3.1.1), encoded by cul:CULC22_01117.
- L-Argininosuccinate ⇌ L-Arginine + Fumarate in the cytosol. 2-(Nomega-L-arginino)succinate arginine-lyase (fumarate-forming) (EC 4.3.2.1), encoded by cun:Cul210932_1060.
- ATP + L-Aspartate + Citrulline → L-Argininosuccinate + PPi + AMP + 2 H+ in the cytosol. ARGSS (EC 6.3.4.5), encoded by cul:CULC22_01025.
- 4-Oxobutanoate + H2O + NADP ⇌ NADPH + Succinate + 2 H+ in the cytosol. Succinate-Semialdehyde Dehydrogenase (Nad(P)+) (EC 1.2.1.16, 1.2.1.79), encoded by cun:Cul210932_2146 or cun:Cul210932_2294 or cun:Cul210932_2297 or cun:Cul210932_0719.
- H2O + NAD + 4-Oxobutanoate ⇌ NADH + Succinate + 2 H+ in the cytosol. Succinate-semialdehyde dehydrogenase (EC 1.2.1.16, 1.2.1.24), encoded by cun:Cul210932_2146 or cun:Cul210932_2294 or cun:Cul210932_2297 or cun:Cul210932_0719.

Genes: cul:CULC22_01117, cul:CULC22_01244, cul:CULC22_01245, haxi:HAALTHF_04080n, cun:Cul210932_2146, cun:Cul210932_2294, cun:Cul210932_2297, cun:Cul210932_0719, cul:CULC22_01459, tna:CTN_0818, cul:CULC22_01025, cun:Cul210932_2136, cpg:CP316_07445, cun:Cul210932_1654, cun:Cul210932_1683, cue:CULC0102_1619, cun:Cul210932_0435, cun:Cul210932_1060, cun:Cul210932_1615, cun:Cul210932_2295, hgn:E6W36_08880, psyh:D0S48_03255, cuc:CULC809_01444